model_modified (SysBioChalmers/EnzymeConstrained_humanModels): Porphyrin metabolism
Organism: Homo sapiens
15 reactions and 15 genes.

1. HMR_3991, EC 1.16.3.1
   4 Fe2+ + 4 H+ + O2 => 4 Fe3+ + 2 H2O  (extracellular)
   Genes: HPS3 or FXN or FTH1
   Evidence: PMID 16405854, 2154449, 9162052, 9722559

2. HMR_4657, EC 2.3.1.37
   2-amino-3-oxoadipate + H+ => 5-aminolevulinate + CO2  (mitochondria)
   Genes: ALAS1 or CPNE7
   Evidence: PMID 7592562

3. HMR_4744, EC 4.2.1.24
   2 5-aminolevulinate => H+ + 2 H2O + porphobilinogen  (cytosol)
   Genes: ALAD
   Evidence: PMID 15144063, 2394940

4. HMR_4746, EC 2.5.1.61
   H2O + 4 porphobilinogen => 4 H+ + hydroxymethylbilane + 4 NH3  (cytosol)
   Genes: HMBS
   Evidence: PMID 1418238

5. HMR_4748, EC 4.2.1.75
   hydroxymethylbilane => H2O + uroporphyrinogen III  (cytosol)
   Genes: UROS
   Evidence: PMID 3138984, 6466301, 7092213

6. HMR_4750, EC 4.1.1.37
   4 H+ + uroporphyrinogen III => 4 CO2 + coproporphyrinogen III  (cytosol)
   Genes: UROD

7. HMR_4752, EC 1.3.3.3
   coproporphyrinogen III + 2 H+ + O2 => 2 CO2 + 2 H2O + protoporphyrinogen IX  (cytosol)
   Genes: CPOX
   Evidence: PMID 11248690, 16176984, 16239244

8. HMR_4757, EC 1.3.3.4
   3 O2 + protoporphyrinogen IX => 3 H2O2 + protoporphyrin  (cytosol)
   Genes: PPOX

9. HMR 4771
   H2O + uroporphyrinogen I <=> hydroxymethylbilane  (cytosol)

10. HMR_4755, EC 1.3.3.4
   3 O2 + protoporphyrinogen IX => 3 H2O2 + protoporphyrin  (mitochondria)
   Genes: PPOX
   Evidence: PMID 14535846, 16621625, 9578577

11. HMR_4758, EC 4.99.1.1
   Fe2+ [mitochondria] + protoporphyrin [mitochondria] => 2 H+ [cytosol] + heme [mitochondria]
   Genes: FECH
   Evidence: PMID 11175906, 11215517, 11853551, 11947230, 1624416, 182145, 2310748, 3196293, 3702737, 406931, 6425295, 7309736, 8818224, 9712849, 9808757

12. HMR_4762, EC 4.4.1.17
   apocytochrome-C + heme => cytochrome-C  (mitochondria)
   Genes: HCCS

13. HMR_4764, EC 1.3.1.24
   biliverdin + H+ + NADH => bilirubin + NAD+  (cytosol)
   Genes: BLVRB or BLVRA

14. Uroporphyrinogen Decarboxylase, EC 4.1.1.37
   4 H+ + uroporphyrinogen I => 4 CO2 + coproporphyrinogen I  (cytosol)
   Genes: UROD
   Evidence: PMID 17360334

15. HMR_8634, EC 1.5.1.30, 1.3.1.24
   biliverdin + H+ + NADPH => bilirubin + NADP+  (cytosol)
   Genes: BLVRB or BLVRA

Genes: HPS3, FXN, FTH1, ALAS1, CPNE7, ALAD, HMBS, UROS, UROD, CPOX, PPOX, FECH, HCCS, BLVRB, BLVRA